Lactobacillus sp. HMSC072E07 (Tjmoutinho/Lactobacillus): Valine, leucine and isoleucine degradation
Organism: Lactobacillus sp. HMSC072E07
4 reactions and 2 genes.
The model file names no subsystems; reactions are grouped by the subsystem or pathway that their identifiers have in BiGG, VMH, KEGG or MetaCyc, so a group may be only a fragment of its pathway.

1. L-Isoleucine:2-oxoglutarate aminotransferase, EC 2.6.1.42
   2-Oxoglutarate + L-Isoleucine ⇌ L-Glutamate + 3MOP  (cytosol)
   Genes: 1715100_._3_._peg_._106

2. L-Valine:2-oxoglutarate aminotransferase, EC 2.6.1.42, 2.6.1.6
   2-Oxoglutarate + L-Valine ⇌ L-Glutamate + 3-Methyl-2-oxobutanoate  (cytosol)
   Genes: 1715100_._3_._peg_._106

3. L-Leucine:2-oxoglutarate aminotransferase, EC 2.6.1.42, 2.6.1.6, 2.6.1.67
   2-Oxoglutarate + L-Leucine ⇌ L-Glutamate + 4MOP  (cytosol)
   Genes: 1715100_._3_._peg_._106

4. acetyl-CoA:propanoyl-CoA 2-C-acetyltransferase, EC 2.3.1.16, 2.3.1.9
   Acetyl-CoA + Propionyl-CoA ⇌ CoA + 2-Methylacetoacetyl-CoA  (cytosol)
   Genes: 1715100_._3_._peg_._2539

Genes: 1715100_._3_._peg_._106, 1715100_._3_._peg_._2539